One subsystem of EMBL GEMs Anaerosalibacter massiliensis, a genome-scale metabolic model of Anaerosalibacter massiliensis: 25 reactions and 15 genes.
The model file names no subsystems; reactions are grouped by the subsystem or pathway that their identifiers have in BiGG, VMH, KEGG or MetaCyc, so a group may be only a fragment of its pathway.

1. Adenosylmethionine decarboxylase, EC 4.1.1.50
   S-Adenosyl-L-methionine + H+ -> S-Adenosylmethioninamine + CO2  (cytosol)
   Genes: WP_081915165.1

2. Spermidine synthase, EC 2.5.1.16
   S-Adenosylmethioninamine + Putrescine -> 5-Methylthioadenosine + H+ + Spermidine  (cytosol)

3. Methylthioadenosine nucleosidase, EC 3.2.2.9
   5-Methylthioadenosine + H2O -> 5-Methylthio-D-ribose + Adenine  (cytosol)
   Genes: WP_042683242.1

4. 5  methylthioadenosine phosphorylase, EC 2.4.2.28
   5-Methylthioadenosine + Phosphate -> Adenine + 5-Methylthio-5-deoxy-D-ribose 1-phosphate  (cytosol)
   Genes: WP_042680926.1

5. 5-methylthioribose-1-phosphate isomerase, EC 5.3.1.23
   5-Methylthio-5-deoxy-D-ribose 1-phosphate <-> 5-Methylthio-5-deoxy-D-ribulose 1-phosphate  (cytosol)
   Genes: WP_042680928.1

6. 5-Methylthio-5-deoxy-D-ribulose 1-phosphate dehydratase, EC 4.2.1.109
   5-Methylthio-5-deoxy-D-ribulose 1-phosphate -> H2O + 2,3-diketo-5-methylthio-1-phosphopentane  (cytosol)

7. 2,3-diketo-5-methylthio-1-phosphopentane degradation reaction
   H2O + O2 + 2,3-diketo-5-methylthio-1-phosphopentane -> Formate + 2 H+ + Phosphate + 2-keto-4-methylthiobutyrate  (cytosol)

8. 2-keto-4-methylthiobutyrate transamination, EC 2.6.1.5, 2.6.1.57
   L-Glutamate + 2-keto-4-methylthiobutyrate -> 2-Oxoglutarate + L-Methionine  (cytosol)
   Genes: WP_042679602.1

9. 4-aminobutyrate transaminase, EC 2.6.1.19
   4-Aminobutanoate + 2-Oxoglutarate -> L-Glutamate + Succinic semialdehyde  (cytosol)
   Genes: WP_042682194.1

10. N-acetylglutamate synthase, EC 2.3.1.1
   Acetyl-CoA + L-Glutamate -> N-Acetyl-L-glutamate + CoA + H+  (cytosol)

11. Acetylornithine transaminase, EC 2.6.1.11
   N2-Acetyl-L-ornithine + 2-Oxoglutarate <-> N-Acetyl-L-glutamate 5-semialdehyde + L-Glutamate  (cytosol)
   Genes: WP_042682194.1

12. Glutamate 5-kinase, EC 2.7.2.11
   ATP + L-Glutamate -> ADP + L-Glutamate 5-phosphate  (cytosol)
   Genes: WP_042682858.1

13. Glutamate-5-semialdehyde dehydrogenase, EC 1.2.1.41
   L-Glutamate 5-phosphate + H+ + NADPH -> L-Glutamate 5-semialdehyde + NADP+ + Phosphate  (cytosol)
   Genes: WP_042682860.1

14. L-glutamate 5-semialdehyde dehydratase (spontaneous)
   L-Glutamate 5-semialdehyde -> 1-Pyrroline-5-carboxylate + H+ + H2O  (cytosol)
   Genes: none (spontaneous)

15. Pyrroline-5-carboxylate reductase, EC 1.5.1.2
   1-Pyrroline-5-carboxylate + 2 H+ + NADPH -> NADP+ + L-Proline  (cytosol)
   Genes: WP_042683045.1

16. Pyrroline-5-carboxylate reductase(nadh), EC 1.5.99.8
   1-Pyrroline-5-carboxylate + 2 H+ + NADH -> NAD+ + L-Proline  (cytosol)
   Genes: WP_042683045.1

17. Gamma-hydroxybutyrate dehydrogenase (NADH), EC 1.1.1.61
   H+ + NADH + Succinic semialdehyde <-> Gamma-hydroxybutyrate + NAD+  (cytosol)

18. Ornithine transaminase, EC 2.6.1.13
   2-Oxoglutarate + Ornithine -> L-Glutamate + L-Glutamate 5-semialdehyde  (cytosol)
   Genes: WP_042682194.1

19. Putrescine Transaminase, EC 2.6.1.82
   2-Oxoglutarate + Putrescine -> 4-Aminobutanal + L-Glutamate  (cytosol)

20. Aminobutyraldehyde dehydrogenase, EC 1.2.1.3
   4-Aminobutanal + H2O + NAD+ -> 4-Aminobutanoate + 2 H+ + NADH  (cytosol)
   Genes: WP_042680455.1

21. Arginine decarboxylase, EC 4.1.1.19
   L-Arginine + H+ -> Agmatine + CO2  (cytosol)
   Genes: WP_042679007.1

22. Carbamoyl-phosphate synthase (glutamine-hydrolysing), EC 6.3.5.5
   2 ATP + L-Glutamine + H2O + Bicarbonate -> 2 ADP + Carbamoyl phosphate + L-Glutamate + 2 H+ + Phosphate  (cytosol)
   Genes: WP_042682978.1 and WP_042682979.1

23. Ornithine carbamoyltransferase, EC 2.1.3.3
   Carbamoyl phosphate + Ornithine <-> L-Citrulline + H+ + Phosphate  (cytosol)
   Genes: WP_042681315.1

24. Ornithine cyclodeaminase, EC 4.3.1.12
   Ornithine -> Ammonium + L-Proline  (cytosol)
   Genes: WP_042683049.1

25. Ornithine Decarboxylase, EC 4.1.1.17
   H+ + Ornithine -> CO2 + Putrescine  (cytosol)
   Genes: WP_042679007.1

Genes: WP_042682194.1, WP_042680455.1, WP_081915165.1, WP_042679007.1, WP_042682978.1, WP_042682979.1, WP_042682860.1, WP_042682858.1, WP_042683242.1, WP_042680926.1, WP_042680928.1, WP_042681315.1, WP_042683049.1, WP_042683045.1, WP_042679602.1

Subsystem: Arginine and proline metabolism